Oxidative Phosphorylation in Escherichia coli str. K-12 substr. MG1655
Subsystem of BW25113 (Rodri-rf/Metabolic_engineering_weird_tests), a genome-scale metabolic model of Escherichia coli str. K-12 substr. MG1655. It holds 52 reactions and 103 genes.
The model file names no subsystems; reactions are grouped by the subsystem or pathway that their identifiers have in BiGG, VMH, KEGG or MetaCyc, so a group may be only a fragment of its pathway.

- Glycerol 3-phosphate + Ubiquinone-8 -> Dihydroxyacetone phosphate + Ubiquinol-8 in the cytosol. Glycerol-3-phosphate dehydrogenase (ubiquinone-8), encoded by (glpC [b2243] and glpB [b2242] and glpA [b2241]) or glpD [b3426].
- Gamma-butyrobetainyl-CoA + L-Carnitine <-> L-Carnitinyl-CoA + Gamma-butyrobetaine in the cytosol. Gamma-butyrobetainyl-CoA: carnitine CoA transferase (EC 2.8.3.21), encoded by caiB [b0038].
- L-Carnitine + Crotonobetainyl-CoA <-> L-Carnitinyl-CoA + Crotonobetaine in the cytosol. Crotonobetainyl-CoA: carnitine CoA transferase (EC 2.8.3.21), encoded by caiB [b0038].
- L-Carnitinyl-CoA <-> Crotonobetainyl-CoA + H2O in the cytosol. Carnityl-CoA dehydratse (EC 4.2.1.149), encoded by caiD [b0036].
- L-Carnitinyl-CoA <-> D-carnitinyl-CoA in the cytosol. Carnitine-CoA racemase (EC 5.1.1), encoded by caiD [b0036].
- ATP + Coenzyme A + Crotonobetaine -> ADP + Crotonobetainyl-CoA + Phosphate in the cytosol. Crotonobetaine-CoA Ligase, encoded by caiC [b0037].
- H+ + Nicotinamide adenine dinucleotide phosphate - reduced + Oxidized thioredoxin -> Nicotinamide adenine dinucleotide phosphate + Reduced thioredoxin in the cytosol. Thioredoxin reductase (NADPH) (EC 1.8.1.9, 1.6.4.5), encoded by (trxB [b0888] and trxA [b3781]) or (trxC [b2582] and trxB [b0888]).
- Nicotinamide adenine dinucleotide + Nicotinamide adenine dinucleotide phosphate - reduced -> Nicotinamide adenine dinucleotide - reduced + Nicotinamide adenine dinucleotide phosphate in the cytosol. NAD transhydrogenase (EC 1.6.1.3, 1.6.1.2, 1.6.1.1), encoded by sthA [b3962].
- H+ + Nicotinamide adenine dinucleotide - reduced + Ubiquinone-8 -> Nicotinamide adenine dinucleotide + Ubiquinol-8 in the cytosol. NADH dehydrogenase (ubiquinone-8 ), encoded by ndh [b1109] or kefF [b0046] or yieF [b3713] or wrbA [b1004].
- 2 H+ [periplasm] + Nicotinamide adenine dinucleotide - reduced [cytosol] + Nicotinamide adenine dinucleotide phosphate [cytosol] -> 2 H+ [cytosol] + Nicotinamide adenine dinucleotide [cytosol] + Nicotinamide adenine dinucleotide phosphate - reduced [cytosol]. NAD(P) transhydrogenase (periplasm) (EC 1.6.1.1), encoded by pntB [b1602] and pntA [b1603].
- ADP [cytosol] + 4 H+ [periplasm] + Phosphate [cytosol] <-> ATP [cytosol] + H2O [cytosol] + 3 H+ [cytosol]. ATP synthase (four protons for one ATP) (periplasm) (EC 3.6.3.14), encoded by (atpI [b3739] and atpC [b3731] and atpG [b3733] and atpH [b3735] and atpA [b3734] and atpD [b3732] and atpB [b3738] and atpF [b3736] and atpE [b3737]) or (atpC [b3731] and atpG [b3733] and atpH [b3735] and atpA [b3734] and atpD [b3732] and atpB [b3738] and atpF [b3736] and atpE [b3737]).
- D-Glucose [periplasm] + H2O [periplasm] + Ubiquinone-8 [cytosol] -> D-Gluconate [periplasm] + H+ [periplasm] + Ubiquinol-8 [cytosol]. Glucose dehydrogenase (ubiquinone-8 as acceptor) (periplasm), encoded by gcd [b0124] or yliI [b0837].
- 2 H+ [cytosol] + 0.5 O2 [cytosol] + Ubiquinol-8 [cytosol] -> H2O [cytosol] + 2 H+ [periplasm] + Ubiquinone-8 [cytosol]. Cytochrome oxidase bd (ubiquinol-8: 2 protons) (periplasm), encoded by (appC [b0978] and appB [b0979]) or (cydB [b0734] and cydA [b0733] and cydX [b4515]).
- L-Lactate + Ubiquinone-8 -> Pyruvate + Ubiquinol-8 in the cytosol. L-Lactate dehydrogenase (ubiquinone) (EC 1.1.2.3), encoded by (ykgG [b0308] and ykgE [b0306] and ykgF [b0307]) or lldD [b3605].
- H2O + Pyruvate + Ubiquinone-8 -> Acetate + CO2 + Ubiquinol-8 in the cytosol. Pyruvate oxidase, encoded by poxB [b0871].
- H+ + Nicotinamide adenine dinucleotide phosphate - reduced + Ubiquinone-8 -> Nicotinamide adenine dinucleotide phosphate + Ubiquinol-8 in the cytosol. NADPH Quinone Reductase (Ubiquinone-8), encoded by mdaB [b3028].
- ATP + Diphosphate -> ADP + Inorganic triphosphate in the cytosol. Polyphosphate kinase, encoded by ppk [b2501].
- ATP + Phosphate -> ADP + Diphosphate in the cytosol. Polyphosphate kinase, encoded by ppk [b2501].
- 2 H+ [cytosol] + Nitrate [cytosol] + Ubiquinol-8 [cytosol] -> H2O [cytosol] + 2 H+ [periplasm] + Nitrite [cytosol] + Ubiquinone-8 [cytosol]. Nitrate reductase (Ubiquinol-8) (periplasm), encoded by (narY [b1467] and narZ [b1468] and narW [b1466] and narV [b1465]) or (narG [b1224] and narI [b1227] and narJ [b1226] and narH [b1225]).
- 5 H+ + 3 Nicotinamide adenine dinucleotide - reduced + Nitrite -> 2 H2O + 3 Nicotinamide adenine dinucleotide + Ammonium in the cytosol. Nitrite Reductase (NADH) (EC 1.7.1.4, 1.7.1.15), encoded by nirD [b3366] and nirB [b3365].
- D-Lactate + Ubiquinone-8 -> Pyruvate + Ubiquinol-8 in the cytosol. D-lactate dehydrogenase, encoded by dld [b2133].
- 2 O2 + Ubiquinol-8 -> 2 H+ + 2 Superoxide anion + Ubiquinone-8 in the cytosol. Quinol monooxygenase (Ubiquinol-8), encoded by ygiN [b3029].
- Hydrogen [cytosol] + 2 H+ [cytosol] + Ubiquinone-8 [cytosol] -> 2 H+ [periplasm] + Ubiquinol-8 [cytosol]. Hydrogenase (ubiquinone-8: 2 protons) (periplasm), encoded by (hyaB [b0973] and hyaC [b0974] and hyaA [b0972]) or (hybC [b2994] and hybO [b2997] and hybA [b2996] and hybB [b2995]) or (hycD [b2722] and hycC [b2723] and hycB [b2724] and hycF [b2720] and hycE [b2721] and hycG [b2719]).
- 4 H+ [cytosol] + 0.5 O2 [cytosol] + Ubiquinol-8 [cytosol] -> H2O [cytosol] + 4 H+ [periplasm] + Ubiquinone-8 [cytosol]. Cytochrome oxidase bo3 (ubiquinol-8: 4 protons) (periplasm), encoded by cyoA [b0432] and cyoB [b0431] and cyoD [b0429] and cyoC [b0430].
- Ubiquinone-8 + Succinate -> Fumarate + Ubiquinol-8 in the cytosol. Succinate dehydrogenase (irreversible), encoded by sdhC [b0721] and sdhD [b0722] and sdhA [b0723] and sdhB [b0724].
- 4 H+ [cytosol] + Nicotinamide adenine dinucleotide - reduced [cytosol] + Ubiquinone-8 [cytosol] -> 3 H+ [periplasm] + Nicotinamide adenine dinucleotide [cytosol] + Ubiquinol-8 [cytosol]. NADH dehydrogenase (ubiquinone-8 & 3 protons) (periplasm) (EC 1.6.5.3), encoded by nuoK [b2279] and nuoM [b2277] and nuoF [b2284] and nuoH [b2282] and nuoL [b2278] and nuoA [b2288] and nuoN [b2276] and nuoB [b2287] and nuoG [b2283] and nuoI [b2281] and nuoC [b2286] and nuoJ [b2280] and nuoE [b2285].
- ATP + Coenzyme A + D-Carnitine -> ADP + D-carnitinyl-CoA + Phosphate in the cytosol. D-Carnitine-CoA Ligase, encoded by caiC [b0037].
- ATP + Coenzyme A + L-Carnitine -> ADP + L-Carnitinyl-CoA + Phosphate in the cytosol. Carnitine-CoA Ligase, encoded by caiC [b0037].
- Formate [periplasm] + 2 H+ [cytosol] + Ubiquinone-8 [cytosol] -> CO2 [periplasm] + H+ [periplasm] + Ubiquinol-8 [cytosol]. Formate dehydrogenase (quinone-8) (periplasm), encoded by (fdoH [b3893] and fdoG [b3894] and fdoI [b3892]) or (fdnG [b1474] and fdnI [b1476] and fdnH [b1475]).
- 2-Demethylmenaquinone 8 + Glycerol 3-phosphate -> 2-Demethylmenaquinol 8 + Dihydroxyacetone phosphate in the cytosol. Glycerol-3-phosphate dehydrogenase (demethylmenaquinone-8) (EC 1.1.99.5), encoded by glpC [b2243] and glpB [b2242] and glpA [b2241].
- 2-Demethylmenaquinol 8 + H+ + Trimethylamine N-oxide -> 2-Demethylmenaquinone 8 + H2O + Trimethylamine in the cytosol. Trimethylamine N-oxide reductase (demethylmenaquinol 8), encoded by dmsB [b0895] and dmsC [b0896] and dmsA [b0894].
- 2-Demethylmenaquinone 8 + H+ + Nicotinamide adenine dinucleotide - reduced -> 2-Demethylmenaquinol 8 + Nicotinamide adenine dinucleotide in the cytosol. NADH dehydrogenase (demethylmenaquinone-8 & 0 protons), encoded by ndh [b1109] or wrbA [b1004] or kefF [b0046] or yieF [b3713].
- 2-Demethylmenaquinol 8 + Dimethyl sulfoxide -> 2-Demethylmenaquinone 8 + Dimethyl sulfide + H2O in the cytosol. Dimethyl sulfoxide reductase (Demethylmenaquinol 8), encoded by dmsB [b0895] and dmsC [b0896] and dmsA [b0894].
- 2-Demethylmenaquinone 8 + H+ + Nicotinamide adenine dinucleotide phosphate - reduced -> 2-Demethylmenaquinol 8 + Nicotinamide adenine dinucleotide phosphate in the cytosol. NADPH Quinone Reductase (2-Demethylmenaquinone-8), encoded by mdaB [b3028].
- 2-Demethylmenaquinol 8 [cytosol] + H+ [periplasm] + Trimethylamine N-oxide [periplasm] -> 2-Demethylmenaquinone 8 [cytosol] + H2O [periplasm] + Trimethylamine [periplasm]. Trimethylamine N-oxide reductase (demethylmenaquinol 8) (periplasm), encoded by (torA [b0997] and torC [b0996]) or (torZ [b1872] and torY [b1873]).
- 2-Demethylmenaquinone 8 [cytosol] + Hydrogen [cytosol] + 2 H+ [cytosol] -> 2-Demethylmenaquinol 8 [cytosol] + 2 H+ [periplasm]. Hydrogenase (Demethylmenaquinone-8: 2 protons) (periplasm) (EC 1.18.99.1), encoded by (hyaB [b0973] and hyaC [b0974] and hyaA [b0972]) or (hybC [b2994] and hybO [b2997] and hybA [b2996] and hybB [b2995]).
- 2-Demethylmenaquinol 8 [cytosol] + Dimethyl sulfoxide [periplasm] -> 2-Demethylmenaquinone 8 [cytosol] + Dimethyl sulfide [periplasm] + H2O [periplasm]. Dimethyl sulfoxide reductase (Demethylmenaquinol 8) (periplasm), encoded by torZ [b1872] and torY [b1873].
- 2-Demethylmenaquinone 8 [cytosol] + 4 H+ [cytosol] + Nicotinamide adenine dinucleotide - reduced [cytosol] -> 2-Demethylmenaquinol 8 [cytosol] + 3 H+ [periplasm] + Nicotinamide adenine dinucleotide [cytosol]. NADH dehydrogenase (demethylmenaquinone-8 & 3 protons) (periplasm) (EC 1.6.5.3), encoded by nuoK [b2279] and nuoM [b2277] and nuoF [b2284] and nuoH [b2282] and nuoL [b2278] and nuoA [b2288] and nuoN [b2276] and nuoB [b2287] and nuoG [b2283] and nuoI [b2281] and nuoC [b2286] and nuoJ [b2280] and nuoE [b2285].
- H+ + Menaquinone 8 + Nicotinamide adenine dinucleotide - reduced -> Menaquinol 8 + Nicotinamide adenine dinucleotide in the cytosol. NADH dehydrogenase (menaquinone-8 & 0 protons), encoded by ndh [b1109] or yieF [b3713] or kefF [b0046] or wrbA [b1004].
- Dimethyl sulfoxide + Menaquinol 8 -> Dimethyl sulfide + H2O + Menaquinone 8 in the cytosol. Dimethyl sulfoxide reductase (Menaquinol 8), encoded by (ynfG [b1589] and ynfH [b1590] and ynfF [b1588] and ynfE [b1587]) or (dmsB [b0895] and dmsC [b0896] and dmsA [b0894]).
- Glycerol 3-phosphate + Menaquinone 8 -> Dihydroxyacetone phosphate + Menaquinol 8 in the cytosol. Glycerol-3-phosphate dehydrogenase (menaquinone-8), encoded by glpC [b2243] and glpB [b2242] and glpA [b2241].
- H+ + Menaquinol 8 + Trimethylamine N-oxide -> H2O + Menaquinone 8 + Trimethylamine in the cytosol. Trimethylamine N-oxide reductase (menaquinol 8), encoded by (dmsB [b0895] and dmsC [b0896] and dmsA [b0894]) or (ynfG [b1589] and ynfH [b1590] and ynfF [b1588] and ynfE [b1587]).
- Hydrogen [cytosol] + 2 H+ [cytosol] + Menaquinone 8 [cytosol] -> 2 H+ [periplasm] + Menaquinol 8 [cytosol]. Hydrogenase (menaquinone8: 2 protons) (periplasm), encoded by (hyaB [b0973] and hyaC [b0974] and hyaA [b0972]) or (hybC [b2994] and hybO [b2997] and hybA [b2996] and hybB [b2995]).
- 2 H+ [cytosol] + Menaquinol 8 [cytosol] + Nitrate [cytosol] -> H2O [cytosol] + 2 H+ [periplasm] + Menaquinone 8 [cytosol] + Nitrite [cytosol]. Nitrate reductase (Menaquinol-8) (periplasm), encoded by (narY [b1467] and narZ [b1468] and narW [b1466] and narV [b1465]) or (narG [b1224] and narI [b1227] and narJ [b1226] and narH [b1225]).
- L-Lactate + Menaquinone 8 -> Menaquinol 8 + Pyruvate in the cytosol. L-Lactate dehydrogenase (menaquinone) (EC 1.1.2.3), encoded by (ykgE [b0306] and ykgG [b0308] and ykgF [b0307]) or lldD [b3605].
- H+ [periplasm] + Menaquinol 8 [cytosol] + Trimethylamine N-oxide [periplasm] -> H2O [periplasm] + Menaquinone 8 [cytosol] + Trimethylamine [periplasm]. Trimethylamine N-oxide reductase (menaquinol 8) (periplasm), encoded by (torA [b0997] and torC [b0996]) or (torZ [b1872] and torY [b1873]).
- H+ + Menaquinone 8 + Nicotinamide adenine dinucleotide phosphate - reduced -> Menaquinol 8 + Nicotinamide adenine dinucleotide phosphate in the cytosol. NADPH Quinone Reductase (Menaquinone-8), encoded by mdaB [b3028].
- Dimethyl sulfoxide [periplasm] + Menaquinol 8 [cytosol] -> Dimethyl sulfide [periplasm] + H2O [periplasm] + Menaquinone 8 [cytosol]. Dimethyl sulfoxide reductase (Menaquinol 8) (periplasm), encoded by torZ [b1872] and torY [b1873].
- 4 H+ [cytosol] + Menaquinone 8 [cytosol] + Nicotinamide adenine dinucleotide - reduced [cytosol] -> 3 H+ [periplasm] + Menaquinol 8 [cytosol] + Nicotinamide adenine dinucleotide [cytosol]. NADH dehydrogenase (menaquinone-8 & 3 protons) (periplasm) (EC 1.6.5.3), encoded by nuoK [b2279] and nuoM [b2277] and nuoF [b2284] and nuoH [b2282] and nuoL [b2278] and nuoA [b2288] and nuoN [b2276] and nuoB [b2287] and nuoG [b2283] and nuoI [b2281] and nuoC [b2286] and nuoJ [b2280] and nuoE [b2285].
- 2 H+ [cytosol] + Menaquinol 8 [cytosol] + 0.5 O2 [cytosol] -> H2O [cytosol] + 2 H+ [periplasm] + Menaquinone 8 [cytosol]. Cytochrome oxidase bd (menaquinol-8: 2 protons) (periplasm), encoded by appC [b0978] and appB [b0979].
- Formate [periplasm] + 2 H+ [cytosol] + Menaquinone 8 [cytosol] -> CO2 [periplasm] + H+ [periplasm] + Menaquinol 8 [cytosol]. Formate Dehydrogenase (menaquinone-8) (periplasm), encoded by (fdnG [b1474] and fdnI [b1476] and fdnH [b1475]) or (fdoH [b3893] and fdoG [b3894] and fdoI [b3892]).
- Menaquinol 8 + 2 O2 -> 2 H+ + Menaquinone 8 + 2 Superoxide anion in the cytosol. Quinol monooxygenase (menaquinol 8), encoded by ygiN [b3029].